Porphyrin metabolism - Helicobacter pylori ELS37
KEGG pathway hpe00860
Organism: Helicobacter pylori ELS37 (Prokaryotes > Bacteria > Campylobacterota > Helicobacter)
Projected from a reference pathway through KEGG orthologs, so not all of it need apply to this organism.
Class: Metabolism > Metabolism of cofactors and vitamins

Heme biosynthesis, plants and bacteria, glutamate => heme (module M00121, complete in this genome)
1) L-Glutamate => L-Glutamyl-tRNA(Glu). tRNA(Glu) + L-Glutamate + ATP <=> L-Glutamyl-tRNA(Glu) + Diphosphate + AMP (R05578, EC 6.1.1.17). Catalysed by glutamyl-tRNA synthetase: gltX (HPELS_04480), HPELS_03320.
2) L-Glutamyl-tRNA(Glu) => (S)-4-Amino-5-oxopentanoate. L-Glutamyl-tRNA(Glu) + NADPH + H+ <=> (S)-4-Amino-5-oxopentanoate + tRNA(Glu) + NADP+ (R04109, EC 1.2.1.70). Catalysed by glutamyl-tRNA reductase: hemA (HPELS_05560).
3) (S)-4-Amino-5-oxopentanoate => 5-Aminolevulinate. 5-Aminolevulinate <=> (S)-4-Amino-5-oxopentanoate (R02272, EC 5.4.3.8). Catalysed by glutamate-1-semialdehyde 2,1-aminomutase: HPELS_05200.
4) 5-Aminolevulinate => Porphobilinogen. 2 5-Aminolevulinate <=> Porphobilinogen + 2 H2O (R00036, EC 4.2.1.24). Catalysed by porphobilinogen synthase: HPELS_00825.
5) Porphobilinogen => Hydroxymethylbilane. 4 Porphobilinogen + H2O <=> Hydroxymethylbilane + 4 Ammonia (R00084, EC 2.5.1.61). Catalysed by hydroxymethylbilane synthase: hemC (HPELS_05570).
6) Hydroxymethylbilane => Uroporphyrinogen III. Hydroxymethylbilane <=> Uroporphyrinogen III + H2O (R03165, EC 4.2.1.75). Catalysed by uroporphyrinogen-III synthase: hemD (HPELS_06350).
7) Uroporphyrinogen III => Coproporphyrinogen III. Uroporphyrinogen III <=> Coproporphyrinogen III + 4 CO2 (R03197, EC 4.1.1.37). Catalysed by uroporphyrinogen decarboxylase: hemE (HPELS_03540).
8) Coproporphyrinogen III => Protoporphyrinogen IX. Coproporphyrinogen III + 2 S-Adenosyl-L-methionine <=> Protoporphyrinogen IX + 2 CO2 + 2 L-Methionine + 2 5'-Deoxyadenosine (R06895, EC 1.3.98.3). Catalysed by oxygen-independent coproporphyrinogen III oxidase: HPELS_03205.
9) Protoporphyrinogen IX => Protoporphyrin. Protoporphyrinogen IX + 3 Acceptor <=> Protoporphyrin + 3 Reduced acceptor (R12605, EC 1.3.99.-). Catalysed by protoporphyrinogen IX oxidase: HPELS_07650.
10) Protoporphyrin => Heme. Protoporphyrin + Fe2+ <=> Heme + 2 H+ (R00310, EC 4.98.1.1). Catalysed by protoporphyrin/coproporphyrin ferrochelatase: hemH (HPELS_01300).

Further reactions
  Coproporphyrin III => Fe-coproporphyrin III. Fe-coproporphyrin III + 2 H+ <=> Coproporphyrin III + Fe2+ (R11329, EC 4.99.1.9). Catalysed by protoporphyrin/coproporphyrin ferrochelatase: hemH.
  Uroporphyrinogen I => Coproporphyrinogen I. Uroporphyrinogen I <=> Coproporphyrinogen I + 4 CO2 (R04972, EC 4.1.1.37). Catalysed by uroporphyrinogen decarboxylase: hemE.
  Heme => Biliverdin-IX-delta + Fe2+. Heme + 3 Reduced acceptor + 3 Oxygen <=> Biliverdin-IX-delta + CO + Fe2+ + 3 Acceptor + 3 H2O (R11816, EC 1.14.99.58). Catalysed by heme oxygenase (biliverdin-IX-beta and delta-forming): HPELS_05160.
  Heme => Biliverdin-IX-beta + Fe2+. Heme + 3 Reduced acceptor + 3 Oxygen <=> Biliverdin-IX-beta + CO + Fe2+ + 3 Acceptor + 3 H2O (R11817, EC 1.14.99.58). Catalysed by heme oxygenase (biliverdin-IX-beta and delta-forming): HPELS_05160.

Modules complete in this genome
  Heme biosynthesis, plants and bacteria, glutamate => heme (M00121)
